Path2Models BMID000000140882: Vitamin B6 metabolism
Organism: Streptococcus pyogenes serotype M1 (strain ATCC BAA-947 / MGAS5005)
8 reactions and 3 genes.
The model assigns no subsystems; reactions are grouped by the KEGG pathway of their KEGG reaction, so a group may be only a fragment of its pathway. Arrows are two-way because the pipeline did not curate directions.

1. ATP:pyridoxal 5'-phosphotransferase (MNXR4534_i), EC 2.7.1.35
   H(+) + pyridoxamine 5'-phosphate(1-) + ADP ⇌ ATP + pyridoxaminium(1+)  (intracellular)
   Genes: M5005_Spy_0923 or M5005_Spy_1616 or MetaCyc_GHFC_982_MONOMER
   KEGG R02493

2. pyridoxamine-5'-phosphate phosphohydrolase (MNXR3064_i), EC 3.1.3.74
   H2O + pyridoxamine 5'-phosphate(1-) ⇌ pyridoxaminium(1+) + phosphate  (intracellular)
   Genes: M5005_Spy_0923 or M5005_Spy_1616
   KEGG R02494

3. ATP:pyridoxine 5'-phosphotransferase (MNXR4539_i), EC 2.7.1.-, 2.7.1.35
   H(+) + pyridoxine 5'-phosphate(2-) + ADP ⇌ ATP + pyridoxine  (intracellular)
   Genes: M5005_Spy_0923 or M5005_Spy_1616
   KEGG R01909

4. pyridoxine-5'-phosphate phosphohydrolase (MNXR4141_i), EC 3.1.3.74
   H2O + pyridoxine 5'-phosphate(2-) ⇌ pyridoxine + phosphate  (intracellular)
   Genes: M5005_Spy_0923 or M5005_Spy_1616
   KEGG R01911

5. Pyridoxamine-5'-phosphate:oxygen oxidoreductase (deaminating) (MNXR4532_i), EC 1.4.3.5
   H2O + pyridoxamine 5'-phosphate(1-) + dioxygen ⇌ NH4(+) + pyridoxal 5'-phosphate + hydrogen peroxide  (intracellular)
   KEGG R00277

6. ATP:pyridoxal 5'-phosphotransferase (MNXR4538_i), EC 2.7.1.35
   H(+) + pyridoxal 5'-phosphate + ADP ⇌ ATP + pyridoxal  (intracellular)
   Genes: M5005_Spy_0923 or M5005_Spy_1616 or MetaCyc_GHFC_982_MONOMER
   KEGG R00174

7. pyridoxal-5'-phosphate phosphohydrolase (MNXR4543_i), EC 3.1.3.74
   pyridoxal + phosphate ⇌ pyridoxal 5'-phosphate + H2O  (intracellular)
   Genes: M5005_Spy_0923 or M5005_Spy_1616
   KEGG R00173

8. Pyridoxine 5-phosphate:oxygen oxidoreductase (MNXR4138_i), EC 1.4.3.5
   dioxygen + pyridoxine 5'-phosphate(2-) ⇌ pyridoxal 5'-phosphate + hydrogen peroxide  (intracellular)
   KEGG R00278